Pathway: Biotin metabolism - Arthrobacter sp. Hiyo8
KEGG pathway arh00780
Organism: Arthrobacter sp. Hiyo8 (Prokaryotes > Bacteria > Actinomycetota > Arthrobacter)
The steps and any description are KEGG's general ones. This genome's genes are matched to them by orthology.
Class: Metabolism > Metabolism of cofactors and vitamins

Biotin biosynthesis, pimeloyl-ACP/CoA => biotin (module M00123, partly present):
1) Pimeloyl-[acyl-carrier protein] => 8-Amino-7-oxononanoate. Reaction R10124. No gene is listed for this step.
2) New starting compound: Pimeloyl-CoA => 8-Amino-7-oxononanoate. Reaction R03210. No gene is listed for this step.
3) 8-Amino-7-oxononanoate => 7,8-Diaminononanoate. S-Adenosyl-L-methionine + 8-Amino-7-oxononanoate <=> S-Adenosyl-4-methylthio-2-oxobutanoate + 7,8-Diaminononanoate (R03231, EC 2.6.1.62). Catalysed by adenosylmethionine---8-amino-7-oxononanoate aminotransferase: AHiyo8_20890.
4) 7,8-Diaminononanoate => Dethiobiotin. ATP + 7,8-Diaminononanoate + CO2 <=> ADP + Orthophosphate + Dethiobiotin (R03182, EC 6.3.3.3). Catalysed by dethiobiotin synthetase: AHiyo8_20940.
5) Dethiobiotin => Biotin. Dethiobiotin + Sulfur donor + 2 S-Adenosyl-L-methionine + 2 e- + 2 H+ <=> Biotin + 2 L-Methionine + 2 5'-Deoxyadenosine (R01078, EC 2.8.1.6). Catalysed by biotin synthase: AHiyo8_20870.

Further reactions:
- Malonyl-[acp] methyl ester => 3-Ketoglutaryl-[acp] methyl ester. Malonyl-[acp] methyl ester + Malonyl-[acyl-carrier protein] <=> 3-Ketoglutaryl-[acp] methyl ester + CO2 + Acyl-carrier protein (R10115, EC 2.3.1.179). Catalysed by 3-oxoacyl-[acyl-carrier-protein] synthase II: AHiyo8_59620.
- 3-Ketoglutaryl-[acp] methyl ester => 3-Hydroxyglutaryl-[acp] methyl ester. 3-Ketoglutaryl-[acp] methyl ester + NADPH + H+ <=> 3-Hydroxyglutaryl-[acp] methyl ester + NADP+ (R10116, EC 1.1.1.100). Catalysed by 3-oxoacyl-[acyl-carrier protein] reductase: AHiyo8_05240, AHiyo8_63250.
- Glutaryl-[acp] methyl ester => 3-Ketopimeloyl-[acp] methyl ester. Glutaryl-[acp] methyl ester + Malonyl-[acyl-carrier protein] <=> 3-Ketopimeloyl-[acp] methyl ester + CO2 + Acyl-carrier protein (R10119, EC 2.3.1.179). Catalysed by 3-oxoacyl-[acyl-carrier-protein] synthase II: AHiyo8_59620.
- 3-Ketopimeloyl-[acp] methyl ester => 3-Hydroxypimeloyl-[acp] methyl ester. 3-Ketopimeloyl-[acp] methyl ester + NADPH + H+ <=> 3-Hydroxypimeloyl-[acp] methyl ester + NADP+ (R10120, EC 1.1.1.100). Catalysed by 3-oxoacyl-[acyl-carrier protein] reductase: AHiyo8_05240, AHiyo8_63250.
- 8-Amino-7-(carboxyamino)nonanoate => Dethiobiotin. 8-Amino-7-(carboxyamino)nonanoate + ATP <=> Dethiobiotin + ADP + Orthophosphate (R12934, EC 6.3.3.3). Catalysed by dethiobiotin synthetase: AHiyo8_20940.
- Biotin => Biotinyl-5'-AMP. ATP + Biotin <=> Diphosphate + Biotinyl-5'-AMP (R01074, EC 6.3.4.15). Catalysed by BirA family transcriptional regulator, biotin operon repressor / biotin---[acetyl-CoA-carboxylase] ligase: AHiyo8_15910.
- Biotinyl-5'-AMP => Holo-[carboxylase]. Biotinyl-5'-AMP + Apo-[carboxylase] <=> AMP + Holo-[carboxylase] (R05145, EC 6.3.4.15). Catalysed by BirA family transcriptional regulator, biotin operon repressor / biotin---[acetyl-CoA-carboxylase] ligase: AHiyo8_15910.
